Gut microbiome atlas model msp_0039: Valine, leucine and isoleucine degradation
Organism: Lachnospiraceae bacterium hRUG904 / Clostridiales bacterium RUG495 / [Clostridium] sp. CAG:127 (metagenomic species pangenome msp_0039)
6 reactions.
The model file names no subsystems; reactions are grouped by the subsystem or pathway that their identifiers have in BiGG, VMH, KEGG or MetaCyc, so a group may be only a fragment of its pathway.

- L-methylmalonyl-CoA <=> Succinyl-CoA in the cytosol. (R)-2-Methyl-3-oxopropanoyl-CoA CoA-carbonylmutase (EC 5.4.99.2), no gene assigned.
- 2-Oxoglutarate + L-Leucine <=> L-Glutamate + 4MOP in the cytosol. L-Leucine:2-oxoglutarate aminotransferase (EC 2.6.1.42, 2.6.1.6, 2.6.1.67), no gene assigned.
- 2-Oxoglutarate + L-Valine <=> L-Glutamate + 3-Methyl-2-oxobutanoate in the cytosol. L-Valine:2-oxoglutarate aminotransferase (EC 2.6.1.42, 2.6.1.6), no gene assigned.
- 2-Oxoglutarate + L-Isoleucine <=> L-Glutamate + 3MOP in the cytosol. L-Isoleucine:2-oxoglutarate aminotransferase (EC 2.6.1.42), no gene assigned.
- ATP + Propionyl-CoA + H2CO3 => ADP + Phosphate + H+ + D-methylmalonyl-CoA in the cytosol. Propanoyl-CoA:carbon-dioxide ligase (ADP-forming) (EC 6.4.1.3), no gene assigned.
- FADH2 + Dimethylacryloyl-CoA => FAD + Isovaleryl-CoA in the cytosol. 3-Methylbutanoyl-CoA:(acceptor) 2,3-oxidoreductase (EC 1.3.99.3, 1.3.99.10), no gene assigned.